1235829.3 (emmamglass/PATHGENN): Pentose and glucuronate interconversions
Organism: Streptococcus pyogenes A20
5 reactions and 7 genes.
The model file names no subsystems; reactions are grouped by the subsystem or pathway that their identifiers have in BiGG, VMH, KEGG or MetaCyc, so a group may be only a fragment of its pathway.
The model names genes by KEGG entries, such as spz:M5005_Spy0152. These are probably homologs, not this organism's own genes.

1. Ribulose Phosphate 3 Epimerase (rxn33862_c), EC 5.-.-.-, 5.1.3.1, 5.1.3.22
   L-ribulose-5-phosphate <=> L-Xylulose 5-phosphate  (cytosol)
   Genes: spz:M5005_Spy0152 or sia:M1425_2327

2. 2-Dehydro-3-deoxy-D-gluconate:NAD+ 5-oxidoreductase (rxn01124_c), EC 1.1.1.125, 1.1.1.127
   2-keto-3-deoxygluconate + NAD <=> 2,5-Diketo-3-deoxy-D-gluconate + NADH + H+  (cytosol)
   Genes: saga:M5M_08075

3. 3-dehydro-L-gulonate-6-phosphate carboxy-lyase (rxn04928_c), EC 4.1.1.85
   3-keto-L-gulonate-6-phosphate + H+ => CO2 + L-Xylulose 5-phosphate  (cytosol)
   Genes: spz:M5005_Spy0151

4. GALU (rxn38117_c), EC 2.7.7.9
   UTP + Glucose-1-phosphate <=> PPi + UDP-glucose  (cytosol)
   Genes: spy:SPy_0224 or spy:SPy_2202

5. L-ribulose-5-phosphate 4-epimerase (rxn04082_c), EC 5.1.3.4
   L-ribulose-5-phosphate <=> D-Xylulose5-phosphate  (cytosol)
   Genes: spy:SPy_0179